Alternate Carbon Metabolism in an organism or community that the file does not name
Subsystem of lane122s000540_bin.2.p (franciscozorrilla/soil_auxo), a genome-scale metabolic model of an organism or community that the file does not name. It holds 94 reactions and 80 genes.
The model file names no subsystems; reactions are grouped by the subsystem or pathway that their identifiers have in BiGG, VMH, KEGG or MetaCyc, so a group may be only a fragment of its pathway.

- 2-Dehydro-D-gluconate + H+ + NADH → D-Gluconate + NAD+ in the cytosol. 2-dehydro-D-gluconate reductase (NADH), encoded by NODE_3_length_989594_cov_103_351941_604. Rhea 27910, 27911; MetaNetX MNXR94783.
- ATP + D-Gluconate → 6-Phospho-D-gluconate + ADP + H+ in the cytosol. Gluconokinase (EC 2.7.1.12), no gene assigned. Rhea 19433, 19434; KEGG R01737; MetaNetX MNXR100390.
- 2-Dehydro-D-gluconate + H+ + NADPH → D-Gluconate + NADP+ in the cytosol. 2-dehydro-D-gluconate reductase (NADPH) (EC 1.1.1.215), encoded by NODE_3_length_989594_cov_103_351941_604. Rhea 16653, 16654; KEGG R01739; MetaNetX MNXR94784.
- Arbutin 6-phosphate + H2O → D-Glucose 6-phosphate + Hydroquinone in the cytosol. Arbutin 6-phosphate glucohydrolase (EC 3.2.1.86), encoded by NODE_3_length_989594_cov_103_351941_214 or NODE_3_length_989594_cov_103_351941_57 or NODE_4_length_438436_cov_103_358991_239. MetaNetX MNXR95165.
- Fructoselysine Phosphate + H2O ⇌ D-Glucose 6-phosphate + L-Lysine in the cytosol. Fructoselysine phosphate deglycase, encoded by NODE_3_length_989594_cov_103_351941_816. MetaNetX MNXR99653.
- D-Glucose 1-phosphate ⇌ D-Glucose 6-phosphate in the cytosol. Phosphoglucomutase (EC 5.4.2.2, 5.4.2.5, 5.4.2.8), encoded by NODE_4_length_438436_cov_103_358991_401. KEGG R08639; MetaNetX MNXR102548.
- Acetoacetate + Acetyl-CoA → Acetoacetyl-CoA + Acetate in the cytosol. Acetyl-CoA:acetoacetyl-CoA transferase (EC 2.8.3.8, 2.8.3.9), encoded by NODE_2_length_1045098_cov_75_010510_153. Rhea 27806, 27807; KEGG R01359; MetaNetX MNXR95193.
- N-acetylmuramate 6-phosphate + H2O → N-Acetyl-D-glucosamine 6-phosphate + D-Lactate in the cytosol. N-acetylmuramate 6-phosphate hydrolase (EC 4.2.1.126), encoded by NODE_4_length_438436_cov_103_358991_408. Rhea 26410, 26411; KEGG R08555; MetaNetX MNXR95273.
- N-Acetyl-D-glucosamine 6-phosphate + H2O → Acetate + D-Glucosamine 6-phosphate in the cytosol. N-acetylglucosamine-6-phosphate deacetylase (EC 3.5.1.25), encoded by NODE_3_length_989594_cov_103_351941_570. Rhea 22936, 22937; KEGG R02059; MetaNetX MNXR95528.
- D-Glucosamine 6-phosphate + H2O → D-Fructose 6-phosphate + Ammonium in the cytosol. Glucosamine-6-phosphate deaminase (EC 3.5.99.6), encoded by NODE_3_length_989594_cov_103_351941_569 or NODE_4_length_438436_cov_103_358991_346. KEGG R00765; MetaNetX MNXR99905.
- D-Fructose 6-phosphate + H2O → D-Fructose + Phosphate in the cytosol. D-fructose 6-phosphate phosphatase, encoded by NODE_1_length_1058893_cov_77_315366_874 or NODE_1_length_1058893_cov_77_315366_943. MetaNetX MNXR99077.
- ATP + D-Fructose → ADP + D-Fructose 6-phosphate + H+ in the cytosol. Hexokinase (D-fructose:ATP) (EC 2.7.1.1, 2.7.1.4), encoded by NODE_4_length_438436_cov_103_358991_5 or NODE_5_length_308367_cov_102_407451_26. KEGG R00867; MetaNetX MNXR100614.
- D-Mannitol 1-phosphate + NAD+ ⇌ D-Fructose 6-phosphate + H+ + NADH in the cytosol. Mannitol-1-phosphate 5-dehydrogenase (EC 1.1.1.17), encoded by NODE_4_length_438436_cov_103_358991_179. Rhea 19661, 19662; KEGG R02703; MetaNetX MNXR101311.
- D-Mannose 6-phosphate ⇌ D-Fructose 6-phosphate in the cytosol. Mannose-6-phosphate isomerase (EC 5.3.1.8), encoded by NODE_1_length_1058893_cov_77_315366_718 or NODE_3_length_989594_cov_103_351941_493. KEGG R01819; MetaNetX MNXR101382.
- NAD+ + D-Sorbitol 6-phosphate ⇌ D-Fructose 6-phosphate + H+ + NADH in the cytosol. Sorbitol-6-phosphate dehydrogenase (EC 1.1.1.140), encoded by NODE_3_length_989594_cov_103_351941_958. Rhea 19837, 19838; KEGG R05607; MetaNetX MNXR104285.
- D-Glucose ⇌ D-Fructose in the cytosol. Xylose isomerase (EC 5.3.1.5), encoded by NODE_1_length_1058893_cov_77_315366_81. Rhea 28546, 28547; KEGG R00307; MetaNetX MNXR105254.
- D-Glyceraldehyde + H+ + NADH ⇌ Glycerol + NAD+ in the cytosol. Alcohol dehydrogenase (glycerol) (EC 1.1.1.21, 1.1.1.72), encoded by NODE_3_length_989594_cov_103_351941_940. Rhea 30027, 30028; KEGG R01036; MetaNetX MNXR95709.
- ATP + Glycerol → ADP + Glycerol 3-phosphate + H+ in the cytosol. Glycerol kinase (EC 2.7.1.30), encoded by NODE_1_length_1058893_cov_77_315366_993. Rhea 21644, 21645; KEGG R00847; MetaNetX MNXR100348.
- Glycerol 3-phosphate + H2O → Glycerol + Phosphate in the cytosol. Glycerol-3-phosphatase (EC 3.1.3.2, 3.1.3.21), encoded by NODE_1_length_1058893_cov_77_315366_874 or NODE_1_length_1058893_cov_77_315366_943. KEGG R00841; MetaNetX MNXR99894.
- Butanal + H2O + NAD+ → Butyrate (n-C4:0) + 2 H+ + NADH in the cytosol. Aldehyde dehydrogenase (butanal, NAD), encoded by NODE_2_length_1045098_cov_75_010510_106 or NODE_3_length_989594_cov_103_351941_187 or NODE_3_length_989594_cov_103_351941_83. MetaNetX MNXR95755.
- Acetyl-CoA + Butyrate (n-C4:0) → Acetate + Butanoyl-CoA in the cytosol. Acetyl-CoA:butyrate-CoA transferase (EC 2.8.3.8), encoded by NODE_2_length_1045098_cov_75_010510_152 or NODE_2_length_1045098_cov_75_010510_153. MetaNetX MNXR96217.
- Allantoate + 2 H2O + 2 H+ → CO2 + 2 Ammonium + (-)-Ureidoglycolate in the cytosol. Allantoate amidohydrolase (EC 3.5.3.9), encoded by NODE_3_length_989594_cov_103_351941_824. Rhea 32279, 32280; MetaNetX MNXR95768.
- D-Altronate → 2-Dehydro-3-deoxy-D-gluconate + H2O in the cytosol. Altronate hydrolase (EC 4.2.1.7), encoded by NODE_1_length_1058893_cov_77_315366_679. Rhea 15957, 15958; KEGG R01540; MetaNetX MNXR138045.
- 2-Dehydro-3-deoxy-D-gluconate + ATP → 2-Dehydro-3-deoxy-D-gluconate 6-phosphate + ADP + H+ in the cytosol. 2-dehydro-3-deoxygluconokinase (EC 2.7.1.178, 2.7.1.45), encoded by NODE_2_length_1045098_cov_75_010510_208. Rhea 14797, 14798; KEGG R01541; MetaNetX MNXR138209.
- L-Arabinose ⇌ L-Ribulose in the cytosol. L-arabinose isomerase (EC 5.3.1.4, 5.3.1.5), encoded by NODE_2_length_1045098_cov_75_010510_894. MetaNetX MNXR95922.
- ATP + L-Ribulose → ADP + H+ + L-Ribulose 5-phosphate in the cytosol. L-ribulokinase (L-ribulose) (EC 2.7.1.16), encoded by NODE_2_length_1045098_cov_75_010510_22 or NODE_2_length_1045098_cov_75_010510_893. Rhea 22072, 22073; KEGG R02439; MetaNetX MNXR103433.
- L-Ribulose 5-phosphate ⇌ D-Xylulose 5-phosphate in the cytosol. L-ribulose-phosphate 4-epimerase (EC 5.1.3.4), encoded by NODE_2_length_1045098_cov_75_010510_892. Rhea 22368, 22369; KEGG R05850; MetaNetX MNXR103434.
- L-Arginine + H2O → L-Citrulline + Ammonium in the cytosol. Arginine deiminase (EC 3.5.3.6), encoded by NODE_1_length_1058893_cov_77_315366_609. Rhea 19597, 19598; KEGG R00552; MetaNetX MNXR95941.
- 6-Phospho-beta-D-glucosyl-(1,4)-D-glucose + H2O → D-Glucose 6-phosphate + D-Glucose in the cytosol. 6-phospho-beta-glucosidase, encoded by NODE_3_length_989594_cov_103_351941_214 or NODE_3_length_989594_cov_103_351941_57. MetaNetX MNXR96242.
- Cyclic diguanosine monophosphate + H2O → 5-Phosphoguanylyl(3->5)guanosine + H+ in the cytosol. 3,5-cyclic-nucleotide phosphodiesterase, encoded by NODE_1_length_1058893_cov_77_315366_567 or NODE_1_length_1058893_cov_77_315366_989 or NODE_3_length_989594_cov_103_351941_358 or NODE_3_length_989594_cov_103_351941_752 or NODE_3_length_989594_cov_103_351941_902. MetaNetX MNXR96524.
- 2,4-Dihydroxyhept-2-enedioate → Pyruvate + Succinic semialdehyde in the cytosol. 2,4-dihydroxyhept-2-ene-1,7-dioic acid aldolase (EC 4.1.2.52), no gene assigned. KEGG R01647; MetaNetX MNXR138233.
- Methylisocitrate ⇌ Pyruvate + Succinate in the cytosol. Methylisocitrate lyase (EC 4.1.3.30), encoded by NODE_2_length_1045098_cov_75_010510_412. Rhea 16809, 16810; KEGG R00409; MetaNetX MNXR101415.
- 2,5-diketo-D-gluconate + H+ + NADPH → 2-Dehydro-L-gulonate + NADP+ in the cytosol. 2,5-diketo-D-gluconate reductase, encoded by NODE_4_length_438436_cov_103_358991_161. MetaNetX MNXR97489.
- 2-Dehydro-L-gulonate + H+ + NADH → D-Gluconate + NAD+ in the cytosol. 2-Dehydro-L-gulonate reductase to gluconate (NADH), encoded by NODE_3_length_989594_cov_103_351941_604. MetaNetX MNXR94785.
- 2-Dehydro-L-gulonate + H+ + NADPH → D-Gluconate + NADP+ in the cytosol. 2-Dehydro-L-gulonate reductase to gluconate (NADPH), encoded by NODE_3_length_989594_cov_103_351941_604. MetaNetX MNXR94786.
- 2-Dehydro-L-gulonate + H+ + NADH → L-Idonate + NAD+ in the cytosol. 2-dehydro-L-gulonate reductase (NADH), encoded by NODE_3_length_989594_cov_103_351941_604. MetaNetX MNXR94787.
- 5-Dehydro-D-gluconate + H+ + NADH ⇌ L-Idonate + NAD+ in the cytosol. L-idonate 5-dehydrogenase (EC 1.1.1.264, 1.1.1.366), no gene assigned. Rhea 21172, 21173; KEGG R05683; MetaNetX MNXR100801.
- 2-Dehydro-L-gulonate + H+ + NADPH → L-Idonate + NADP+ in the cytosol. 2-dehydro-L-gulonate reductase (NADPH), encoded by NODE_3_length_989594_cov_103_351941_604. MetaNetX MNXR94788.
- 2,5-diketo-D-gluconate + H+ + NADH → 5-Dehydro-D-gluconate + NAD+ in the cytosol. 2,5-diketo-D-gluconate reductase (NADH), encoded by NODE_3_length_989594_cov_103_351941_604. Rhea 30103, 30104; MetaNetX MNXR97490.
- 5-Dehydro-D-gluconate + H+ + NADPH → D-Gluconate + NADP+ in the cytosol. 5-dehydro-D-gluconate reductase (EC 1.1.1.69), encoded by NODE_1_length_1058893_cov_77_315366_683 or NODE_3_length_989594_cov_103_351941_755. Rhea 23936, 23937; KEGG R01740; MetaNetX MNXR95065.
- 2,5-diketo-D-gluconate + H+ + NADPH → 5-Dehydro-D-gluconate + NADP+ in the cytosol. 2,5-diketo-D-gluconate reductase (NADPH) (EC 1.1.1.215), encoded by NODE_3_length_989594_cov_103_351941_604. Rhea 27634, 27635; KEGG R08879; MetaNetX MNXR97491.
- ATP + Deoxyribose → 2-Deoxy-D-ribose 5-phosphate + ADP + H+ in the cytosol. Deoxyribokinase (EC 2.7.1.15), encoded by NODE_3_length_989594_cov_103_351941_480. KEGG R02750; MetaNetX MNXR97781.
- 2-Deoxy-D-ribose 5-phosphate → Acetaldehyde + Glyceraldehyde 3-phosphate in the cytosol. Deoxyribose-phosphate aldolase (EC 4.1.2.4), encoded by NODE_3_length_989594_cov_103_351941_127. Rhea 12821, 12822; KEGG R01066; MetaNetX MNXR97787.
- Acetaldehyde + H2O + NAD+ → Acetate + 2 H+ + NADH in the cytosol. Aldehyde dehydrogenase (acetaldehyde, NAD) (EC 1.2.1.3, 1.2.1.5), encoded by NODE_2_length_1045098_cov_75_010510_106 or NODE_3_length_989594_cov_103_351941_187 or NODE_3_length_989594_cov_103_351941_83 or NODE_4_length_438436_cov_103_358991_335. Rhea 25294, 25295; KEGG R00710; MetaNetX MNXR95749.
- D-Tagatose 1,6-biphosphate ⇌ Dihydroxyacetone phosphate + Glyceraldehyde 3-phosphate in the cytosol. Tagatose-bisphosphate aldolase (EC 4.1.2.40), no gene assigned. Rhea 22948, 22949; KEGG R01069; MetaNetX MNXR104798.
- Dihydroxyacetone phosphate + H2O → Dihydroxyacetone + Phosphate in the cytosol. Alkaline phosphatase (EC 3.1.3.1, 3.1.3.2), encoded by NODE_1_length_1058893_cov_77_315366_981 or NODE_4_length_438436_cov_103_358991_17. Rhea 51728, 51729; KEGG R01010; MetaNetX MNXR95764.
- Dihydroxyacetone + Phosphoenolpyruvate → Dihydroxyacetone phosphate + Pyruvate in the cytosol. Dihydroxyacetone phosphotransferase (EC 2.7.1.121), encoded by NODE_3_length_989594_cov_103_351941_597. Rhea 18381, 18382; KEGG R01012; MetaNetX MNXR97364.
- L-Rhamnulose 1-phosphate ⇌ Dihydroxyacetone phosphate + L-Lactaldehyde in the cytosol. Rhamnulose-1-phosphate aldolase (EC 4.1.2.19), no gene assigned. Rhea 19689, 19690; KEGG R02263; MetaNetX MNXR104043.
- H2O + L-Lactaldehyde + NAD+ → 2 H+ + L-Lactate + NADH in the cytosol. Lactaldehyde dehydrogenase (EC 1.2.1.22), encoded by NODE_2_length_1045098_cov_75_010510_106 or NODE_3_length_989594_cov_103_351941_187 or NODE_3_length_989594_cov_103_351941_83. Rhea 14277, 14278; KEGG R01446; MetaNetX MNXR101018.
- 2-Deoxy-D-ribose 1-phosphate ⇌ 2-Deoxy-D-ribose 5-phosphate in the cytosol. Phosphopentomutase 2 (deoxyribose) (EC 5.4.2.7), encoded by NODE_2_length_1045098_cov_75_010510_347. Rhea 25205, 25206; KEGG R02749; MetaNetX MNXR103116.
- H2O + Sucrose 6-phosphate → D-Fructose + D-Glucose 6-phosphate in the cytosol. Beta-fructofuranosidase (EC 3.2.1.26), encoded by NODE_3_length_989594_cov_103_351941_267. KEGG R03921; MetaNetX MNXR99590.
- ATP + D-Fructose 1-phosphate → ADP + D-Fructose 1,6-bisphosphate + H+ in the cytosol. Fructose-1-phosphate kinase (EC 2.7.1.56), encoded by NODE_1_length_1058893_cov_77_315366_461. Rhea 14213, 14214; MetaNetX MNXR99652.
- ATP + Fructoselysine → ADP + Fructoselysine Phosphate + H+ in the cytosol. Fructoselysine Kinase, encoded by NODE_3_length_989594_cov_103_351941_820. MetaNetX MNXR99655.
- H2O + Melibiose → D-Galactose + D-Glucose in the cytosol. A-galactosidase (melibiose) (EC 3.2.1.22), encoded by NODE_2_length_1045098_cov_75_010510_1043 or NODE_3_length_989594_cov_103_351941_610. MetaNetX MNXR138470.
- ATP + D-Galactose ⇌ ADP + Alpha-D-Galactose 1-phosphate + H+ in the cytosol. Galactokinase (EC 2.7.1.6), encoded by NODE_3_length_989594_cov_103_351941_251. Rhea 13553, 13554; KEGG R01092; MetaNetX MNXR99985.
- Galactitol 1-phosphate + NAD+ ⇌ H+ + NADH + D-Tagatose 6-phosphate in the cytosol. Galactitol-1-phosphate dehydrogenase (EC 1.1.1.251), encoded by NODE_1_length_1058893_cov_77_315366_685. KEGG R05571; MetaNetX MNXR100275.
- ATP + D-Tagatose 6-phosphate → ADP + H+ + D-Tagatose 1,6-biphosphate in the cytosol. Phosphofructokinase (EC 2.7.1.11, 2.7.1.144, 2.7.1.56), encoded by NODE_2_length_1045098_cov_75_010510_932. Rhea 12420, 12421; KEGG R03236; MetaNetX MNXR102509.
- D-Glucuronate ⇌ D-Fructuronate in the cytosol. Glucuronate isomerase (D-glucuronate) (EC 5.3.1.12), encoded by NODE_1_length_1058893_cov_77_315366_688. Rhea 13049, 13050; KEGG R01482; MetaNetX MNXR100468.
- D-Mannonate + NAD+ ⇌ D-Fructuronate + H+ + NADH in the cytosol. Mannonate oxidoreductase (EC 1.1.1.57), no gene assigned. Rhea 15729, 15730; KEGG R02454; MetaNetX MNXR101389.
- D-Galacturonate ⇌ D-Tagaturonate in the cytosol. Glucuronate isomerase (D-galacturonate) (EC 5.3.1.12), encoded by NODE_1_length_1058893_cov_77_315366_688. KEGG R01983; MetaNetX MNXR100469.
- D-Altronate + NAD+ ⇌ H+ + NADH + D-Tagaturonate in the cytosol. Tagaturonate reductase (EC 1.1.1.58), encoded by NODE_1_length_1058893_cov_77_315366_680. Rhea 17813, 17814; KEGG R02555; MetaNetX MNXR104710.
- (3S)-3-Hydroxyadipyl-CoA + NAD+ ⇌ H+ + NADH + 3-Oxoadipyl-CoA in the cytosol. 3-hydroxyadipyl-CoA dehydrogenase (NAD+) (EC 1.1.1.157, 1.1.1.35), no gene assigned. Rhea 34851, 34852; KEGG R06941; MetaNetX MNXR100555.
- 3-Phosphohydroxypyruvate + H2O → Hydroxypyruvate + Phosphate in the cytosol. 3-phosphohydroxypyruvate phosphatase, no gene assigned.
- H+ + Hydroxypyruvate + NADH → (R)-Glycerate + NAD+ in the cytosol. Hydroxypyruvate reductase (NADH) (EC 1.1.1.26, 1.1.1.29, 1.1.1.81), encoded by NODE_2_length_1045098_cov_75_010510_23 or NODE_3_length_989594_cov_103_351941_604. Rhea 17905, 17906; KEGG R01388; MetaNetX MNXR100325.
- H+ + Hydroxypyruvate + NADPH → (R)-Glycerate + NADP+ in the cytosol. Hydroxypyruvate reductase (NADPH) (EC 1.1.1.79, 1.1.1.81), encoded by NODE_3_length_989594_cov_103_351941_604. Rhea 18657, 18658; KEGG R01392; MetaNetX MNXR100336.
- Acetyl-CoA + Hexanoate (n-C6:0) → Acetate + Hexanoyl-CoA (n-C6:0CoA) in the cytosol. Acetyl-CoA:hexanoate-CoA transferase (EC 2.8.3.8), encoded by NODE_2_length_1045098_cov_75_010510_152 or NODE_2_length_1045098_cov_75_010510_153. MetaNetX MNXR100751.
- H2O + Lactose → D-Galactose + D-Glucose in the cytosol. B-galactosidase (EC 3.2.1.108, 3.2.1.23), encoded by NODE_3_length_989594_cov_103_351941_658 or NODE_5_length_308367_cov_102_407451_124. Rhea 10076, 10077; KEGG R01100, R06114; MetaNetX MNXR101000.
- H2O + Lactose → D-Galactose + D-Glucose in the periplasm. B-galactosidase (EC 3.2.1.108, 3.2.1.23), no gene assigned. Rhea 10076, 10077; KEGG R01100, R06114; MetaNetX MNXR101000.
- D-Malate + NAD+ → CO2 + NADH + Pyruvate in the cytosol. Malate decarboxylating oxidoreductase (decarboxylating) (EC 1.1.1.83), encoded by NODE_4_length_438436_cov_103_358991_178. Rhea 18365, 18366; KEGG R00215; MetaNetX MNXR101339.
- FAD + Isovaleryl-CoA ⇌ 3-Methylbut-2-enoyl-CoA + FADH2 in the cytosol. 3-Methylbutanoyl-CoA:(acceptor) 2,3-oxidoreductase (EC 1.3.8.4, 1.3.8.7, 1.3.99.10), no gene assigned. Rhea 12276, 12277; KEGG R04095; MetaNetX MNXR95318.
- H2O + Maltoheptaose → D-Glucose + Maltohexaose in the cytosol. Maltodextrin glucosidase (maltoheptaose) (EC 3.2.1.20), encoded by NODE_3_length_989594_cov_103_351941_610 or NODE_3_length_989594_cov_103_351941_616. MetaNetX MNXR101623.
- H2O + Maltohexaose → D-Glucose + Maltopentaose in the cytosol. Maltodextrin glucosidase (maltohexaose) (EC 3.2.1.20), encoded by NODE_3_length_989594_cov_103_351941_610 or NODE_3_length_989594_cov_103_351941_616. MetaNetX MNXR101622.
- H2O + Maltopentaose → D-Glucose + Maltotetraose in the cytosol. Maltodextrin glucosidase (maltopentaose) (EC 3.2.1.20, 3.2.1.74), encoded by NODE_3_length_989594_cov_103_351941_610 or NODE_3_length_989594_cov_103_351941_616. MetaNetX MNXR101621.
- H2O + Maltotetraose → D-Glucose + Maltotriose in the cytosol. Maltodextrin glucosidase (maltotetraose), encoded by NODE_3_length_989594_cov_103_351941_610 or NODE_3_length_989594_cov_103_351941_616. MetaNetX MNXR101620.
- H2O + Maltotriose → D-Glucose + Maltose in the cytosol. Maltodextrin glucosidase (maltotriose) (EC 3.2.1.20), encoded by NODE_3_length_989594_cov_103_351941_610 or NODE_3_length_989594_cov_103_351941_616. MetaNetX MNXR101619.
- H+ + (S)-Methylmalonyl-CoA → CO2 + Propanoyl-CoA in the cytosol. Methylmalonyl-CoA decarboxylase (EC 4.1.1.41, 4.1.1.9), no gene assigned. Rhea 21396, 21397; KEGG R00923; MetaNetX MNXR101656.
- H2O + Oxaloacetate + Propanoyl-CoA → 2-Methylcitrate + CoA + H+ in the cytosol. 2-methylcitrate synthase (EC 2.3.3.5), encoded by NODE_2_length_1045098_cov_75_010510_414. Rhea 23780, 23781; KEGG R00931; MetaNetX MNXR101417.
- Phosphate + Propanoyl-CoA → CoA + Propanoyl phosphate in the cytosol. Phosphate acetyltransferase (EC 2.3.1.222, 2.3.1.8), encoded by NODE_3_length_989594_cov_103_351941_305. Rhea 28046, 28047; KEGG R00921; MetaNetX MNXR102416.
- ADP + Propanoyl phosphate ⇌ ATP + Propionate (n-C3:0) in the cytosol. Propionate kinase (EC 2.7.2.15), encoded by NODE_2_length_1045098_cov_75_010510_962. MetaNetX MNXR95897.
- D-Mannonate → 2-Dehydro-3-deoxy-D-gluconate + H2O in the cytosol. D-mannonate hydrolyase (EC 4.2.1.8), encoded by NODE_1_length_1058893_cov_77_315366_684. Rhea 20097, 20098; KEGG R05606; MetaNetX MNXR138624.
- 2-Phosphoglycolate + H2O → Glycolate + Phosphate in the cytosol. Phosphoglycolate phosphatase (EC 3.1.3.18), encoded by NODE_1_length_1058893_cov_77_315366_998 or NODE_3_length_989594_cov_103_351941_574. Rhea 14369, 14370; KEGG R01334; MetaNetX MNXR102543.
- D-Mannose 1-phosphate ⇌ D-Mannose 6-phosphate in the cytosol. Phosphomannomutase (EC 5.4.2.8), encoded by NODE_1_length_1058893_cov_77_315366_991. Rhea 11140, 11141; KEGG R01818; MetaNetX MNXR101729.
- H2O + D-Mannose 6-phosphate → D-Mannose + Phosphate in the cytosol. Mannose 6-phosphate phosphatase, encoded by NODE_1_length_1058893_cov_77_315366_874 or NODE_1_length_1058893_cov_77_315366_943. Rhea 28554, 28555; MetaNetX MNXR101671.
- Alpha-D-Ribose 1-phosphate ⇌ Alpha-D-Ribose 5-phosphate in the cytosol. Phosphopentomutase (EC 5.4.2.2, 5.4.2.7), encoded by NODE_2_length_1045098_cov_75_010510_347. MetaNetX MNXR103115.
- H2O + Alpha-D-Ribose 5-phosphate → Phosphate + D-Ribose in the cytosol. Ribose 5-phosphate phosphatase, encoded by NODE_1_length_1058893_cov_77_315366_874 or NODE_1_length_1058893_cov_77_315366_943. MetaNetX MNXR103410.
- ATP + D-Ribose → ADP + H+ + Alpha-D-Ribose 5-phosphate in the cytosol. Ribokinase (EC 2.7.1.15), encoded by NODE_3_length_989594_cov_103_351941_480. MetaNetX MNXR103431.
- L-Rhamnose ⇌ L-Rhamnulose in the cytosol. L-rhamnose isomerase (EC 5.3.1.14), encoded by NODE_3_length_989594_cov_103_351941_962. Rhea 23160, 23161; KEGG R02437; MetaNetX MNXR104038.
- ATP + L-Rhamnulose → ADP + H+ + L-Rhamnulose 1-phosphate in the cytosol. Rhamnulokinase (EC 2.7.1.5), encoded by NODE_3_length_989594_cov_103_351941_960. Rhea 20117, 20118; KEGG R03014; MetaNetX MNXR104039.
- H2O + D-Ribulose 5-phosphate → Phosphate + D-Ribulose in the cytosol. Ribulose-5-Phosphate Phosphatase, no gene assigned.
- H2O + Sucrose → D-Fructose + D-Glucose in the cytosol. Sucrose hydrolyzing enzyme (EC 2.4.1.10, 2.4.1.4, 2.4.1.9, 3.2.1.10, 3.2.1.20, 3.2.1.26, 3.2.1.48), encoded by NODE_3_length_989594_cov_103_351941_616. KEGG R00801, R06087; MetaNetX MNXR104638.
- H2O + Alpha,alpha'-Trehalose 6-phosphate → D-Glucose 6-phosphate + D-Glucose in the cytosol. Trehalose-6-phosphate hydrolase (EC 3.2.1.122, 3.2.1.93), encoded by NODE_4_length_438436_cov_103_358991_298 or NODE_5_length_308367_cov_102_407451_194. Rhea 23008, 23009; KEGG R00837, R06113; MetaNetX MNXR104925.
- UDPglucose ⇌ UDPgalactose in the cytosol. UDPglucose 4-epimerase (EC 5.1.3.2), encoded by NODE_2_length_1045098_cov_75_010510_163 or NODE_3_length_989594_cov_103_351941_184 or NODE_3_length_989594_cov_103_351941_637. Rhea 22168, 22169; KEGG R00291; MetaNetX MNXR143428.
- D-Xylose ⇌ D-Xylulose in the cytosol. Xylose isomerase (EC 5.3.1.5), encoded by NODE_1_length_1058893_cov_77_315366_81. Rhea 22816, 22817; KEGG R01432; MetaNetX MNXR105253.
- ATP + D-Xylulose → ADP + H+ + D-Xylulose 5-phosphate in the cytosol. Xylulokinase (EC 2.7.1.17), encoded by NODE_1_length_1058893_cov_77_315366_80 or NODE_2_length_1045098_cov_75_010510_22. Rhea 10964, 10965; KEGG R01639; MetaNetX MNXR105255.

Genes: NODE_3_length_989594_cov_103_351941_604, NODE_1_length_1058893_cov_77_315366_683, NODE_3_length_989594_cov_103_351941_755, NODE_3_length_989594_cov_103_351941_214, NODE_3_length_989594_cov_103_351941_57, NODE_4_length_438436_cov_103_358991_239, NODE_2_length_1045098_cov_75_010510_153, NODE_4_length_438436_cov_103_358991_408, NODE_3_length_989594_cov_103_351941_570, NODE_3_length_989594_cov_103_351941_940, NODE_2_length_1045098_cov_75_010510_106, NODE_3_length_989594_cov_103_351941_187, NODE_3_length_989594_cov_103_351941_83, NODE_4_length_438436_cov_103_358991_335, NODE_1_length_1058893_cov_77_315366_981, NODE_4_length_438436_cov_103_358991_17, NODE_3_length_989594_cov_103_351941_824, NODE_1_length_1058893_cov_77_315366_679, NODE_2_length_1045098_cov_75_010510_894, NODE_1_length_1058893_cov_77_315366_609, NODE_2_length_1045098_cov_75_010510_152, NODE_1_length_1058893_cov_77_315366_567, NODE_1_length_1058893_cov_77_315366_989, NODE_3_length_989594_cov_103_351941_358, NODE_3_length_989594_cov_103_351941_752, NODE_3_length_989594_cov_103_351941_902, NODE_2_length_1045098_cov_75_010510_208, NODE_3_length_989594_cov_103_351941_597, NODE_4_length_438436_cov_103_358991_161, NODE_3_length_989594_cov_103_351941_480, NODE_3_length_989594_cov_103_351941_127, NODE_1_length_1058893_cov_77_315366_874, NODE_1_length_1058893_cov_77_315366_943, NODE_3_length_989594_cov_103_351941_267, NODE_1_length_1058893_cov_77_315366_461, NODE_3_length_989594_cov_103_351941_816, NODE_3_length_989594_cov_103_351941_820, NODE_3_length_989594_cov_103_351941_569, NODE_4_length_438436_cov_103_358991_346, NODE_3_length_989594_cov_103_351941_251, NODE_2_length_1045098_cov_75_010510_1043, NODE_3_length_989594_cov_103_351941_610, NODE_1_length_1058893_cov_77_315366_685, NODE_1_length_1058893_cov_77_315366_993, NODE_1_length_1058893_cov_77_315366_688, NODE_4_length_438436_cov_103_358991_5, NODE_5_length_308367_cov_102_407451_26, NODE_2_length_1045098_cov_75_010510_23, NODE_3_length_989594_cov_103_351941_658, NODE_5_length_308367_cov_102_407451_124, NODE_4_length_438436_cov_103_358991_179, NODE_4_length_438436_cov_103_358991_178, NODE_1_length_1058893_cov_77_315366_718, NODE_3_length_989594_cov_103_351941_493, NODE_2_length_1045098_cov_75_010510_412, NODE_2_length_1045098_cov_75_010510_414, NODE_3_length_989594_cov_103_351941_616, NODE_1_length_1058893_cov_77_315366_684, NODE_2_length_1045098_cov_75_010510_932, NODE_1_length_1058893_cov_77_315366_998, NODE_3_length_989594_cov_103_351941_574, NODE_4_length_438436_cov_103_358991_401, NODE_1_length_1058893_cov_77_315366_991, NODE_2_length_1045098_cov_75_010510_962, NODE_2_length_1045098_cov_75_010510_347, NODE_3_length_989594_cov_103_351941_305, NODE_2_length_1045098_cov_75_010510_22, NODE_2_length_1045098_cov_75_010510_893, NODE_2_length_1045098_cov_75_010510_892, NODE_3_length_989594_cov_103_351941_962, NODE_3_length_989594_cov_103_351941_960, NODE_3_length_989594_cov_103_351941_958, NODE_1_length_1058893_cov_77_315366_680, NODE_4_length_438436_cov_103_358991_298, NODE_5_length_308367_cov_102_407451_194, NODE_2_length_1045098_cov_75_010510_163, NODE_3_length_989594_cov_103_351941_184, NODE_3_length_989594_cov_103_351941_637, NODE_1_length_1058893_cov_77_315366_81, NODE_1_length_1058893_cov_77_315366_80